31800 (SBRG/Pseudomonas_putida_GEMs): Glyoxylate and dicarboxylate metabolism
Organism: an organism or community that the file does not name
5 reactions and 5 genes.
The model file names no subsystems; reactions are grouped by the subsystem or pathway that their identifiers have in BiGG, VMH, KEGG or MetaCyc, so a group may be only a fragment of its pathway.

- Glycolate + O2 → Glyoxylate + Hydrogen peroxide in the cytosol. Glycolate oxidase (EC 1.1.3.15), encoded by PP_3745 and PP_3746 and PP_3747.
- Glyoxylate + H2O + O2 → Hydrogen peroxide + H+ + Oxalate in the cytosol. glyoxylate oxidase (EC 1.2.3.5), no gene assigned.
- Glycine + H2O + O2 → Glyoxylate + Hydrogen peroxide + Ammonium in the cytosol. glycine oxidase (EC 1.4.3.19, 1.4.3.3), encoded by PP_0612.
- Nicotinamide adenine dinucleotide + Meso Tartaric acid ⇌ H+ + Nicotinamide adenine dinucleotide - reduced + Oxaloglycolate in the cytosol. Tartrate dehydrogenase (EC 1.1.1.93), encoded by ycsA [BSU04000]. Rhea 16460, 16458; KEGG R02545; MetaNetX MNXR104721.
- Nicotinamide adenine dinucleotide + L-tartrate ⇌ H+ + Nicotinamide adenine dinucleotide - reduced + Oxaloglycolate in the cytosol. Tartrate dehydrogenase (EC 1.1.1.93), encoded by ycsA [BSU04000]. Rhea 15211, 15210; KEGG R06180; MetaNetX MNXR104720.

Genes: PP_3745, PP_3746, PP_3747, PP_0612, ycsA